Reactions with no subsystem in Bordetella pertussis (strain Tohama I / ATCC BAA-589 / NCTC 13251) (part 3 of 4)
Subsystem of Path2Models BMID000000141428, a genome-scale metabolic model of Bordetella pertussis (strain Tohama I / ATCC BAA-589 / NCTC 13251). It holds 588 reactions and 413 genes.

281. MNXR64058_i, EC 1.1.1.100
   H(+) + a cis,cis-delta5,17-3-oxo-C36:2-[acp] + NADPH <=> a cis,cis-delta5,17-3-hydroxyC36:2[acp] + NADP(+)  (intracellular)
   Genes: MetaCyc_BP2554_MONOMER or MetaCyc_BP1128_MONOMER or MetaCyc_BP1672_MONOMER or MetaCyc_BP1785_MONOMER or MetaCyc_BP2441_MONOMER

282. MNXR64059_i, EC 1.1.1.100
   H(+) + a cis,cis-delta19,37-3-oxo-C56:2-[acp] + NADPH <=> a cis,cis-delta19,37-3-hydroxy-C56:2-[acp] + NADP(+)  (intracellular)
   Genes: MetaCyc_BP2554_MONOMER or MetaCyc_BP1128_MONOMER or MetaCyc_BP1672_MONOMER or MetaCyc_BP1785_MONOMER or MetaCyc_BP2441_MONOMER

283. MNXR23861_i, EC 1.1.1.100
   H(+) + NADPH + an acetoacetyl-[acp] <=> NADP(+) + a (R)-3-hydroxybutanoyl-[acp]  (intracellular)
   Genes: MetaCyc_BP2554_MONOMER or MetaCyc_BP1128_MONOMER or MetaCyc_BP1672_MONOMER or MetaCyc_BP1785_MONOMER or MetaCyc_BP2441_MONOMER

284. MNXR20006_i, EC 4.2.1.59
   H2O + a crotonyl-[acp] <=> a (R)-3-hydroxybutanoyl-[acp]  (intracellular)

285. MNXR20356_i, EC 1.18.1.2
   H(+) + an oxidized flavodoxin + NADPH <=> a reduced flavodoxin + NADP(+)  (intracellular)
   Genes: MetaCyc_BP1606_MONOMER

286. MNXR24363_i
   H2O + dCTP(3-) + an oxidized flavodoxin <=> a reduced flavodoxin + CTP(3-)  (intracellular)

287. MNXR24364_i
   H2O + an oxidized flavodoxin + dUTP(3-) <=> UTP (3-) + a reduced flavodoxin  (intracellular)

288. MNXR24365_i
   H2O + dATP + an oxidized flavodoxin <=> ATP + a reduced flavodoxin  (intracellular)

289. MNXR24366_i
   H2O + dGTP(3-) + an oxidized flavodoxin <=> a reduced flavodoxin + GTP  (intracellular)

290. MNXR24870_i, EC 2.7.7.59
   diphosphate(3-) + a uridylylated PII protein <=> a PII protein + UTP (3-)  (intracellular)
   Genes: MetaCyc_BP1417_MONOMER

291. MNXR63932_i, EC 2.7.7.41
   H(+) + a 1,2-diacylglycerol-3-phosphate + CTP(3-) <=> diphosphate(3-) + a CDP-2,3,4-saturated-diacylglycerol  (intracellular)
   Genes: MetaCyc_BP1424_MONOMER

292. MNXR63715_i, EC 2.5.1.39
   4-hydroxybenzoate + all-trans-Heptaprenyl diphosphate <=> diphosphate(3-) + 3-heptaprenyl-4-hydroxybenzoate  (intracellular)

293. MNXR2041_i, EC 6.2.1.2, 6.2.1.3
   diphosphate(3-) + AMP + octanoyl-CoA(4-) <=> CoA + ATP + octanoate  (intracellular)
   Genes: MetaCyc_BP2811_MONOMER

294. MNXR37668_i, EC 6.2.1.20
   ATP + octanoate + holo-[acyl-carrier protein] <=> diphosphate(3-) + AMP + an octanoyl-[acp]  (intracellular)

295. MNXR63794_i, EC 2.3.1.41
   H(+) + an octanoyl-[acp] + malonyl-CoA <=> CoA + CO(2) + a 3-oxo-decanoyl-[acp]  (intracellular)
   Genes: MetaCyc_BP2439_MONOMER

296. MNXR37882_i, EC 2.3.1.41
   CO(2) + a 3-oxo-decanoyl-[acp] + holo-[acyl-carrier protein] <=> an octanoyl-[acp] + a malonyl-[acp]  (intracellular)
   Genes: MetaCyc_BP2439_MONOMER

297. MNXR23950_i, EC 1.3.1.9
   H(+) + NADH(2-) + a trans oct-2-enoyl-[acp] <=> an octanoyl-[acp] + NAD(+)  (intracellular)
   Genes: MetaCyc_BP1002_MONOMER or MetaCyc_BP3215_MONOMER

298. MNXR23949_i, EC 1.3.1.9
   H(+) + NADH(2-) + a trans hex-2-enoyl-[acp] <=> a hexanoyl-[acp] + NAD(+)  (intracellular)
   Genes: MetaCyc_BP1002_MONOMER or MetaCyc_BP3215_MONOMER

299. MNXR63793_i, EC 2.3.1.41
   H(+) + a hexanoyl-[acp] + malonyl-CoA <=> CoA + CO(2) + a 3-oxo-octanoyl-[acp]  (intracellular)
   Genes: MetaCyc_BP2439_MONOMER

300. MNXR37881_i, EC 2.3.1.41
   CO(2) + a 3-oxo-octanoyl-[acp] + holo-[acyl-carrier protein] <=> a malonyl-[acp] + a hexanoyl-[acp]  (intracellular)
   Genes: MetaCyc_BP2439_MONOMER

301. MNXR36778_i, EC 2.3.1.179
   a 3-oxo-cis-vaccenoyl-[acp] + CO(2) + holo-[acyl-carrier protein] <=> a palmitoleoyl-[acp] + a malonyl-[acp]  (intracellular)

302. MNXR37224_i, EC 2.3.1.-
   (KDO)2-(palmitoleoyl)-lipid IVA + holo-[acyl-carrier protein] <=> a palmitoleoyl-[acp] + (KDO)2-lipid IVA  (intracellular)

303. MNXR61508_i, EC 2.3.1.41
   CO(2) + a 3-oxoacyl-[acp] + holo-[acyl-carrier protein] <=> a malonyl-[acp] + acyl-[acyl-carrier protein]  (intracellular)
   Genes: MetaCyc_BP2439_MONOMER

304. MNXR37884_i, EC 2.3.1.41
   CO(2) + a 3-oxo-myristoyl-[acp] + holo-[acyl-carrier protein] <=> a dodecanoyl-[acp] + a malonyl-[acp]  (intracellular)
   Genes: MetaCyc_BP2439_MONOMER

305. MNXR64045_i, EC 2.3.1.41
   a cis-delta5-C24:1-[acp] + a malonyl-[acp] <=> a cis-delta7-3-oxo-C26:1-[acp] + CO(2) + holo-[acyl-carrier protein]  (intracellular)
   Genes: MetaCyc_BP2439_MONOMER

306. MNXR64020_i, EC 2.3.1.41
   a cis-delta11-3-oxo-C30:1-[acp] + CO(2) + holo-[acyl-carrier protein] <=> a cis-delta9-C28:1-[acp] + a malonyl-[acp]  (intracellular)
   Genes: MetaCyc_BP2439_MONOMER

307. MNXR64033_i, EC 2.3.1.41
   a cis-delta7-C26:1-[acp] + a malonyl-[acp] <=> a cis-delta9-3-oxo-C28:1-[acp] + CO(2) + holo-[acyl-carrier protein]  (intracellular)
   Genes: MetaCyc_BP2439_MONOMER

308. MNXR64035_i, EC 1.1.1.100
   H(+) + a cis-delta9-3-oxo-C28:1-[acp] + NADPH <=> a cis-delta9-3-hydroxyC28:1-[acp] + NADP(+)  (intracellular)
   Genes: MetaCyc_BP2554_MONOMER or MetaCyc_BP1128_MONOMER or MetaCyc_BP1672_MONOMER or MetaCyc_BP1785_MONOMER or MetaCyc_BP2441_MONOMER

309. MNXR64024_i, EC 1.1.1.100
   H(+) + a cis,cis-delta5,23-3-oxo-C42:2-[acp] + NADPH <=> a cis,cis-delta5,23-3-hydroxyC42:2-[acp] + NADP(+)  (intracellular)
   Genes: MetaCyc_BP2554_MONOMER or MetaCyc_BP1128_MONOMER or MetaCyc_BP1672_MONOMER or MetaCyc_BP1785_MONOMER or MetaCyc_BP2441_MONOMER

310. MNXR24130_i, EC 1.1.1.100
   H(+) + a 3-oxo-cis-Δ5-dodecenoyl-[acp] + NADPH <=> a 3R-hydroxy cis Δ5-dodecenoyl-[acp] + NADP(+)  (intracellular)
   Genes: MetaCyc_BP2441_MONOMER

311. MNXR24131_i, EC 4.2.1.59
   a trans-Δ3-cis-Δ5-dodecenoyl-[acp] + H2O <=> a 3R-hydroxy cis Δ5-dodecenoyl-[acp]  (intracellular)
   Genes: MetaCyc_BP1430_MONOMER

312. MNXR64080_i, EC 1.1.1.100
   H(+) + a cis-delta5-3-oxo-C24:1-[acp] + NADPH <=> a cis-delta5-3-hydroxyC24:1-[acp] + NADP(+)  (intracellular)
   Genes: MetaCyc_BP2554_MONOMER or MetaCyc_BP1128_MONOMER or MetaCyc_BP1672_MONOMER or MetaCyc_BP1785_MONOMER or MetaCyc_BP2441_MONOMER

313. MNXR23864_i, EC 1.1.1.100
   H(+) + NADPH + a 3-oxo-hexanoyl-[acp] <=> an (R)-3-hydroxyhexanoyl-[acp] + NADP(+)  (intracellular)
   Genes: MetaCyc_BP2554_MONOMER or MetaCyc_BP1128_MONOMER or MetaCyc_BP1672_MONOMER or MetaCyc_BP1785_MONOMER or MetaCyc_BP2441_MONOMER

314. MNXR23865_i, EC 4.2.1.59
   H2O + a trans hex-2-enoyl-[acp] <=> an (R)-3-hydroxyhexanoyl-[acp]  (intracellular)

315. MNXR23888_i, EC 1.1.1.100
   H(+) + a 3-oxo-petroslinoyl-[acp] + NADPH <=> a (R)-3-hydroxypetroselinoyl-[acp] + NADP(+)  (intracellular)
   Genes: MetaCyc_BP2554_MONOMER or MetaCyc_BP1128_MONOMER or MetaCyc_BP1672_MONOMER or MetaCyc_BP1785_MONOMER or MetaCyc_BP2441_MONOMER

316. MNXR23889_i, EC 4.2.1.-
   a petrosel-2-enoyl-[acp] + H2O <=> a (R)-3-hydroxypetroselinoyl-[acp]  (intracellular)

317. MNXR24132_i, EC 1.3.1.10
   H(+) + a trans-Δ3-cis-Δ5-dodecenoyl-[acp] + NADPH <=> a cis-Δ5-dodecenoyl-[acp] + NADP(+)  (intracellular)
   Genes: MetaCyc_BP3215_MONOMER

318. MNXR64037_i, EC 1.1.1.100
   H(+) + a cis,cis-delta9,21-3-oxo-C40:2-[acp] + NADPH <=> a cis,cis-delta9,21-3-hydroxyC40:2-[acp] + NADP(+)  (intracellular)
   Genes: MetaCyc_BP2554_MONOMER or MetaCyc_BP1128_MONOMER or MetaCyc_BP1672_MONOMER or MetaCyc_BP1785_MONOMER or MetaCyc_BP2441_MONOMER

319. MNXR23868_i, EC 1.1.1.100
   H(+) + NADPH + a 3-oxo-octanoyl-[acp] <=> a (R)-3-hydroxyoctanoyl-[acp] + NADP(+)  (intracellular)
   Genes: MetaCyc_BP2554_MONOMER or MetaCyc_BP1128_MONOMER or MetaCyc_BP1672_MONOMER or MetaCyc_BP1785_MONOMER or MetaCyc_BP2441_MONOMER

320. MNXR20007_i, EC 4.2.1.59
   H2O + a trans oct-2-enoyl-[acp] <=> a (R)-3-hydroxyoctanoyl-[acp]  (intracellular)

321. MNXR64025_i, EC 1.1.1.100
   H(+) + a cis,cis-delta17,35-3-oxo-C54:2-[acp] + NADPH <=> a cis,cis-delta17,35-3-hydroxyC54:2-[acp] + NADP(+)  (intracellular)
   Genes: MetaCyc_BP2554_MONOMER or MetaCyc_BP1128_MONOMER or MetaCyc_BP1672_MONOMER or MetaCyc_BP1785_MONOMER or MetaCyc_BP2441_MONOMER

322. MNXR23890_i, EC 1.3.1.-
   a petrosel-2-enoyl-[acp] + NADPH <=> a petroselinoyl-[acp] + NADP(+)  (intracellular)

323. MNXR23871_i, EC 1.1.1.100
   H(+) + NADPH + a 3-oxo-decanoyl-[acp] <=> NADP(+) + an (R)-3-hydroxydecanoyl-[acp]  (intracellular)
   Genes: MetaCyc_BP2554_MONOMER or MetaCyc_BP1128_MONOMER or MetaCyc_BP1672_MONOMER or MetaCyc_BP1785_MONOMER or MetaCyc_BP2441_MONOMER

324. FABAUNSATDEHYDR-RXN
   an (R)-3-hydroxydecanoyl-[acp] <=> a trans-Δ2-decenoyl-[acp] + H2O  (intracellular)

325. MNXR20037_i, EC 5.3.3.14
   a cis-Δ3-decenoyl-[acp] <=> a trans-Δ2-decenoyl-[acp]  (intracellular)

326. MNXR20342_i, EC 4.2.1.59
   H2O + a trans-Δ2-decenoyl-[acp] <=> an (R)-3-hydroxydecanoyl-[acp]  (intracellular)

327. MNXR23951_i, EC 1.3.1.9
   H(+) + NADH(2-) + a trans-Δ2-decenoyl-[acp] <=> a decanoyl-[acp] + NAD(+)  (intracellular)
   Genes: MetaCyc_BP1002_MONOMER or MetaCyc_BP3215_MONOMER

328. MNXR63795_i, EC 2.3.1.41
   H(+) + a decanoyl-[acp] + malonyl-CoA <=> CoA + CO(2) + a 3-oxo-dodecanoyl-[acp]  (intracellular)
   Genes: MetaCyc_BP2439_MONOMER

329. MNXR37883_i, EC 2.3.1.41
   CO(2) + a 3-oxo-dodecanoyl-[acp] + holo-[acyl-carrier protein] <=> a decanoyl-[acp] + a malonyl-[acp]  (intracellular)
   Genes: MetaCyc_BP2439_MONOMER

330. MNXR37885_i, EC 2.3.1.41
   CO(2) + a 3-oxo-palmitoyl-[acp] + holo-[acyl-carrier protein] <=> a myristoyl-[acp] + a malonyl-[acp]  (intracellular)
   Genes: MetaCyc_BP2439_MONOMER

331. MNXR63797_i, EC 2.3.1.41
   H(+) + a myristoyl-[acp] + malonyl-CoA <=> CoA + CO(2) + a 3-oxo-palmitoyl-[acp]  (intracellular)
   Genes: MetaCyc_BP2439_MONOMER

332. MNXR63792_i, EC 2.3.1.41
   H(+) + a butyryl-[acp] + malonyl-CoA <=> CoA + CO(2) + a 3-oxo-hexanoyl-[acp]  (intracellular)
   Genes: MetaCyc_BP2439_MONOMER

333. MNXR37880_i, EC 2.3.1.41
   CO(2) + a 3-oxo-hexanoyl-[acp] + holo-[acyl-carrier protein] <=> a butyryl-[acp] + a malonyl-[acp]  (intracellular)
   Genes: MetaCyc_BP2439_MONOMER

334. MNXR23948_i, EC 1.3.1.9
   H(+) + NADH(2-) + a crotonyl-[acp] <=> a butyryl-[acp] + NAD(+)  (intracellular)
   Genes: MetaCyc_BP1002_MONOMER or MetaCyc_BP3215_MONOMER

335. MNXR23952_i, EC 1.3.1.9
   H(+) + NADH(2-) + a trans dodec-2-enoyl-[acp] <=> a dodecanoyl-[acp] + NAD(+)  (intracellular)
   Genes: MetaCyc_BP1002_MONOMER or MetaCyc_BP3215_MONOMER

336. MNXR63796_i, EC 2.3.1.41
   H(+) + a dodecanoyl-[acp] + malonyl-CoA <=> CoA + CO(2) + a 3-oxo-myristoyl-[acp]  (intracellular)
   Genes: MetaCyc_BP2439_MONOMER

337. MNXR64047_i, EC 2.3.1.41
   a cis-delta13-C32:1-[acp] + a malonyl-[acp] <=> a cis-delta15-3-oxo-C34:1-[acp] + CO(2) + holo-[acyl-carrier protein]  (intracellular)
   Genes: MetaCyc_BP2439_MONOMER

338. MNXR37201_i, EC 2.3.1.-
   holo-[acyl-carrier protein] + Kdo2-lipid A(6-) <=> (KDO)2-(lauroyl)-lipid IVA + a myristoyl-[acp]  (intracellular)

339. MNXR23953_i, EC 1.3.1.9
   H(+) + NADH(2-) + a trans tetradec-2-enoyl-[acp] <=> a myristoyl-[acp] + NAD(+)  (intracellular)
   Genes: MetaCyc_BP1002_MONOMER or MetaCyc_BP3215_MONOMER

340. MNXR37202_i, EC 2.3.1.-
   (KDO)2-(palmitoleoyl-myristoyl)-lipid A + holo-[acyl-carrier protein] <=> a myristoyl-[acp] + (KDO)2-(palmitoleoyl)-lipid IVA  (intracellular)

341. MNXR23954_i, EC 1.3.1.9
   H(+) + NADH(2-) + a trans hexadecenoyl-[acp] <=> a palmitoyl-[acp] + NAD(+)  (intracellular)
   Genes: MetaCyc_BP1002_MONOMER or MetaCyc_BP3215_MONOMER

342. MNXR37887_i, EC 3.1.2.14
   H2O + a palmitoyl-[acp] <=> H(+) + palmitate + holo-[acyl-carrier protein]  (intracellular)

343. MNXR64034_i, EC 2.3.1.41
   a cis-delta11-C30:1-[acp] + a malonyl-[acp] <=> a cis-delta13-3-oxo-C32:1-[acp] + CO(2) + holo-[acyl-carrier protein]  (intracellular)
   Genes: MetaCyc_BP2439_MONOMER

344. MNXR37931_i
   a cis-Δ3-decenoyl-[acp] + a malonyl-[acp] <=> a 3-oxo-cis-Δ5-dodecenoyl-[acp] + CO(2) + holo-[acyl-carrier protein]  (intracellular)
   Genes: MetaCyc_BP2439_MONOMER

345. MNXR37890_i, EC 3.1.2.14
   H(+) + cis-vaccenate + holo-[acyl-carrier protein] <=> a cis-vaccenoyl-[acp] + H2O  (intracellular)

346. MNXR23894_i
   H(+) + a cis-vaccen-2-enoyl-[acp] + NADPH <=> a cis-vaccenoyl-[acp] + NADP(+)  (intracellular)

347. MNXR23892_i, EC 1.1.1.100
   H(+) + a 3-oxo-cis-vaccenoyl-[acp] + NADPH <=> a (R)-3-hydroxy-cis-vaccenoyl-[acp] + NADP(+)  (intracellular)
   Genes: MetaCyc_BP2554_MONOMER or MetaCyc_BP1128_MONOMER or MetaCyc_BP1672_MONOMER or MetaCyc_BP1785_MONOMER or MetaCyc_BP2441_MONOMER

348. MNXR23893_i, EC 4.2.1.59
   a (R)-3-hydroxy-cis-vaccenoyl-[acp] <=> a cis-vaccen-2-enoyl-[acp] + H2O  (intracellular)

349. Ferredoxin:NADP+ oxidoreductase (MNXR2293_i), EC 1.18.1.2
   H(+) + 2 reduced ferredoxin + NADP(+) <=> 2 oxidized ferredoxin + NADPH  (intracellular)
   Genes: MetaCyc_BP1606_MONOMER

350. METLENETHFRED-FERRE-RXN
   (6R)-5,10-methylenetetrahydrofolate + reduced ferredoxin <=> 5-methyltetrahydrofolate(2-) + oxidized ferredoxin  (intracellular)
   Genes: MetaCyc_BP3066_MONOMER

351. hydrogen:ferredoxin oxidoreductase (MNXR56779_i), EC 1.12.7.2, 1.12.99.-
   2 H(+) + reduced ferredoxin <=> oxidized ferredoxin + H2  (intracellular)

352. MNXR64011_i, EC 1.1.1.100
   H(+) + a cis,cis-delta13,31-3-oxo-C50:2-[acp] + NADPH <=> a cis,cis-delta13,31-3-hydroxy C50:2-[acp] + NADP(+)  (intracellular)
   Genes: MetaCyc_BP2554_MONOMER or MetaCyc_BP1128_MONOMER or MetaCyc_BP1672_MONOMER or MetaCyc_BP1785_MONOMER or MetaCyc_BP2441_MONOMER

353. MNXR64085_i, EC 1.1.1.100
   H(+) + a cis,cis-delta11,29-3-oxo-C48:2-[acp] + NADPH <=> a cis,cis-delta11,29-3-hydroxy C48:2-[acp] + NADP(+)  (intracellular)
   Genes: MetaCyc_BP2554_MONOMER or MetaCyc_BP1128_MONOMER or MetaCyc_BP1672_MONOMER or MetaCyc_BP1785_MONOMER or MetaCyc_BP2441_MONOMER

354. acyl-ACP:1-acyl-sn-glycerol-3-phosphate 2-O-acyltransferase (MNXR61131_i), EC 2.3.1.51
   a 1,2-diacylglycerol-3-phosphate + holo-[acyl-carrier protein] <=> 1-acyl-sn-glycerol 3-phosphate + acyl-[acyl-carrier protein]  (intracellular)
   Genes: MetaCyc_BP0036_MONOMER

355. MNXR37894_i, EC 2.3.1.-
   1-acyl-sn-glycerol 3-phosphate + phosphate <=> acyl monophosphate + sn-glycerol 3-phosphate(2-)  (intracellular)

356. Glycerophosphodiester glycerophosphohydrolase (MNXR59196_i), EC 3.1.4.46
   H2O + glycerol 1-phosphodiester <=> H(+) + sn-glycerol 3-phosphate(2-) + a primary alcohol  (intracellular)
   Genes: MetaCyc_BP1731_MONOMER

357. Acetic-ester acetylhydrolase (MNXR59172_i), EC 3.1.1.6
   H2O + acetyl ester <=> H(+) + acetate + a primary alcohol  (intracellular)
   Genes: MetaCyc_BP0285_MONOMER

358. phosphate-monoester phosphohydrolase (MNXR56440_i), EC 3.1.3.1, 3.1.3.2
   a primary alcohol + phosphate <=> phosphate monoester (0) + H2O  (intracellular)
   Genes: MetaCyc_BP1636_MONOMER

359. Carboxylic-ester hydrolase (MNXR59173_i), EC 3.1.1.1
   H(+) + fatty acid anion + a primary alcohol <=> carboxylic ester + H2O  (intracellular)
   Genes: MetaCyc_BP2966_MONOMER or MetaCyc_BP3750_MONOMER

360. citrate oxaloacetate-lyase (forming acetate from the pro-S carboxymethyl group of citrate) (MNXR1171_i), EC 4.1.3.6
   citrate <=> acetate + oxaloacetate  (intracellular)
   Genes: BP1348 or BP1861 or BP1352 or BP2358 or MetaCyc_BP1348_MONOMER or MetaCyc_BP1861_MONOMER

361. O3-acetyl-L-serine:thiosulfate 2-amino-2-carboxyethyltransferase (reducing, L-cysteine-forming) (MNXR15807_i), EC 2.5.1.47, 2.5.1.49, 4.2.99.8
   H(+) + thioredoxin + trioxidosulfanidosulfate(1-) + O-acetyl-L-serine zwitterion <=> thioredoxin disulfide + acetate + L-cysteine zwitterion + HSO(3)(-)  (intracellular)
   Genes: BP0958

362. MNXR61935_i, EC 3.1.1.6
   H2O + 13-sophorosyloxydocosanoate 6',6''-diacetate <=> H(+) + acetate + 13-[O(2')-β-D-glucopyranosyl-β-D-glucopyranosyloxy]docosanoate O(6'')-acetate  (intracellular)
   Genes: MetaCyc_BP0285_MONOMER

363. MNXR49832_i, EC 2.8.1.7
   L-cysteine zwitterion + a [ThiI sulfur-carrier protein]-L-cysteine <=> a [ThiI sulfur-carrier protein]-S-sulfanylcysteine + L-alanine zwitterion  (intracellular)
   Genes: MetaCyc_BP1799_MONOMER

364. MNXR24016_i
   a ThiI sulfur-carrier protein + AMP + a thiocarboxy-adenylated-[ThiS-Protein] <=> a [ThiI sulfur-carrier protein]-S-sulfanylcysteine + a carboxy-adenylated-[ThiS sulfur-carrier protein]  (intracellular)
   Genes: MetaCyc_BP0610_MONOMER

365. MNXR24017_i, EC 2.7.7.73
   diphosphate(3-) + a carboxy-adenylated-[ThiS sulfur-carrier protein] <=> a ThiS sulfur-carrier protein + ATP  (intracellular)
   Genes: MetaCyc_BP0610_MONOMER

366. MNXR24802_i, EC 2.8.1.10
   2-iminoacetate + 1-deoxy-D-xylulose 5-phosphate(2-) + a thiocarboxy-adenylated-[ThiS-Protein] <=> a ThiS sulfur-carrier protein + 2 H2O + (R,Z)- 2-(2-carboxy-4-methylthiazol-5(2H)-ylidene)ethyl phosphate  (intracellular)

367. MNXR61826_i
   2 H(+) + (3E)-2-oxohex-3-enedioate + HSO(3)(-) <=> H(+) + a sulfo-aldehyde intermediate + H2O  (intracellular)

368. MNXR64198_i
   thioredoxin <=> thioredoxin disulfide + 2 e(-)  (intracellular)

369. MNXR63596_i, EC 1.8.4.11
   thioredoxin + a protein-L-methionine-(S)-S-oxide <=> thioredoxin disulfide + H2O + L-methionine zwitterion  (intracellular)
   Genes: MetaCyc_BP3564_MONOMER

370. RXN-8669
   L-methionine zwitterion + thioredoxin disulfide + H2O <=> L-methionine (S)-S-oxide zwitterion + thioredoxin  (intracellular)
   Genes: MetaCyc_BP3564_MONOMER

371. 2'-Deoxyribonucleoside diphosphate:oxidized-thioredoxin 2'-oxidoreductase (MNXR7457_i), EC 1.17.4.1
   thioredoxin + ribonucleoside diphosphate <=> thioredoxin disulfide + H2O + 2'-deoxyribonucleoside diphosphate  (intracellular)
   Genes: MetaCyc_BP2983_MONOMER or MetaCyc_BP2984_MONOMER

372. MNXR55516_i, EC 1.1.5.3, 1.1.99.5
   Ubiquinone-8 + sn-glycerol 3-phosphate(2-) <=> ubiquinol-8 + glycerone phosphate  (intracellular)

373. acyl-ACP:sn-glycerol-3-phosphate 1-O-acyltransferase (MNXR61130_i), EC 2.3.1.15
   sn-glycerol 3-phosphate(2-) + acyl-[acyl-carrier protein] <=> 1-acyl-sn-glycerol 3-phosphate + holo-[acyl-carrier protein]  (intracellular)

374. MNXR64009_i, EC 2.3.1.41
   a cis-delta17-C36:1-[acp] + a malonyl-[acp] <=> a cis-delta19-3-oxo-C38:1-[acp] + CO(2) + holo-[acyl-carrier protein]  (intracellular)
   Genes: MetaCyc_BP2439_MONOMER

375. MNXR64038_i, EC 2.3.1.41
   a cis-docos-3-enoyl-[acp] + a malonyl-[acp] <=> a cis-delta5-3-oxo-C24:1-[acp] + CO(2) + holo-[acyl-carrier protein]  (intracellular)
   Genes: MetaCyc_BP2439_MONOMER

376. MNXR37316_i, EC 2.3.1.41
   a 3-oxo-cis-Δ9-hexadecenoyl-[acp] + CO(2) + holo-[acyl-carrier protein] <=> a cis-Δ7-tetradecenoyl-[acp] + a malonyl-[acp]  (intracellular)

377. MNXR24531_i, EC 2.3.1.41
   CoA + CO(2) + a 3-oxo-behenoyl-[acp] <=> icosanoyl-CoA(4-) + a malonyl-[acp]  (intracellular)
   Genes: MetaCyc_BP2443_MONOMER or MetaCyc_BP2439_MONOMER

378. MNXR64084_i, EC 2.3.1.41
   a cis-delta15-C34:1-[acp] + a malonyl-[acp] <=> a cis-delta17-3-oxo-C36:1-[acp] + CO(2) + holo-[acyl-carrier protein]  (intracellular)
   Genes: MetaCyc_BP2439_MONOMER

379. MNXR20389_i, EC 1.4.4.2
   glycine + a [glycine-cleavage complex H protein] N6-lipoyl-L-lysine <=> a [glycine-cleavage complex H protein] N6-aminomethyldihydrolipoyl-L-lysine + CO(2)  (intracellular)
   Genes: MetaCyc_BP0197_MONOMER

380. acyl-[acyl-carrier-protein]:NAD+ oxidoreductase (MNXR56671_i), EC 1.3.1.9
   H(+) + NADH(2-) + a trans-2-enoyl-[acyl-carrier protein] <=> NAD(+) + acyl-[acyl-carrier protein]  (intracellular)
   Genes: MetaCyc_BP1002_MONOMER or MetaCyc_BP3215_MONOMER

381. MNXR61473_i, EC 1.8.1.4
   H(+) + NADH(2-) + a [lipoyl-carrier protein] N6-lipoyl-L-lysine <=> a [lipoyl-carrier protein] N6-dihydrolipoyl-L-lysine + NAD(+)  (intracellular)
   Genes: MetaCyc_BP0618_MONOMER or MetaCyc_BP0995_MONOMER or MetaCyc_BP1126_MONOMER

382. MNXR22917_i, EC 1.8.1.4
   H(+) + NADH(2-) + a [2-oxoglutarate dehydrogenase E2 protein] N6-lipoyl-L-lysine <=> a [2-oxoglutarate dehydrogenase E2 protein] N6-dihydrolipoyl-L-lysine + NAD(+)  (intracellular)
   Genes: MetaCyc_BP0618_MONOMER or MetaCyc_BP0995_MONOMER or MetaCyc_BP1126_MONOMER

383. MNXR22918_i, EC 1.8.1.4
   H(+) + NADH(2-) + an [apo BCAA dehydrogenase E2 protein] N6-lipoyl-L-lysine <=> an [apo BCAA dehydrogenase E2 protein] N6-dihydrolipoyl-L-lysine + NAD(+)  (intracellular)
   Genes: MetaCyc_BP0618_MONOMER or MetaCyc_BP0995_MONOMER or MetaCyc_BP1126_MONOMER

384. MNXR22988_i, EC 6.2.1.3
   diphosphate(3-) + AMP + acyl-CoA <=> CoA + ATP + oleate  (intracellular)
   Genes: MetaCyc_BP1099_MONOMER or MetaCyc_BP2811_MONOMER

385. MNXR2010_i, EC 6.2.1.3
   diphosphate(3-) + AMP + oleoyl-CoA(4-) <=> CoA + ATP + oleate  (intracellular)
   Genes: MetaCyc_BP2811_MONOMER

386. RXN-9917
   oleate + CoA + ATP <=> acyl-CoA + diphosphate(3-) + AMP  (intracellular)
   Genes: MetaCyc_BP2811_MONOMER

387. MNXR61858_i, EC 6.2.1.3
   diphosphate(3-) + AMP + a 2,3,4-saturated fatty acyl CoA <=> CoA + ATP + a 2,3,4-saturated fatty acid  (intracellular)
   Genes: MetaCyc_BP1099_MONOMER or MetaCyc_BP3246_MONOMER or MetaCyc_BP2098_MONOMER or MetaCyc_BP2811_MONOMER

388. MNXR64197_i, EC 3.1.2.2
   H2O + a 2,3,4-saturated fatty acyl CoA <=> H(+) + CoA + a 2,3,4-saturated fatty acid  (intracellular)
   Genes: MetaCyc_BP1733_MONOMER

389. MNXR56197_i, EC 2.5.1.39
   H(+) + diphosphate(3-) + 3-decaprenyl-4-hydroxybenzoate <=> 4-hydroxybenzoate + all-trans-decaprenyl diphosphate  (intracellular)
   Genes: MetaCyc_BP3684_MONOMER

390. Deoxynucleoside triphosphate:DNA deoxynucleotidyltransferase (MNXR59141_i), EC 2.7.7.31, 2.7.7.49, 2.7.7.7
   2'-deoxyribonucleoside triphosphate + DNA <=> diphosphate(3-) + DNA  (intracellular)
   Genes: MetaCyc_BP0490_MONOMER or MetaCyc_BP1254_MONOMER or MetaCyc_BP1549_MONOMER or MetaCyc_BP1848_MONOMER or MetaCyc_BP2042_MONOMER or MetaCyc_BP2332_MONOMER or MetaCyc_BP0406_MONOMER

391. MNXR36846_i, EC 3.1.11.2
   DNA <=> DNA + a nucleoside monophosphate  (intracellular)
   Genes: MetaCyc_BP2110_MONOMER

392. MNXR36848_i, EC 3.1.13.1
   a nucleoside monophosphate <=> RNase II degradation substrate mRNA  (intracellular)
   Genes: MetaCyc_BP3526_MONOMER

393. 5'-ribonucleotide phosphohydrolase (MNXR36394_i), EC 3.1.3.31, 3.1.3.5
   H2O + a nucleoside monophosphate <=> ribonucleoside + phosphate  (intracellular)
   Genes: MetaCyc_BP0294_MONOMER

394. MNXR14612_i, EC 2.7.7.48, 2.7.7.6
   diphosphate(3-) + RNA <=> RNA + ribonucleoside triphosphate  (intracellular)
   Genes: MetaCyc_BP1577_MONOMER or MetaCyc_BP3642_MONOMER or MetaCyc_BP0015_MONOMER or MetaCyc_BP0016_MONOMER

395. MNXR17217_i, EC 2.7.7.56, 2.7.7.8
   RNA + ribonucleoside diphosphate <=> RNA + phosphate  (intracellular)
   Genes: MetaCyc_BP1588_MONOMER or MetaCyc_BP0795_MONOMER

396. ATP:nucleoside-diphosphate phosphotransferase (MNXR8314_i), EC 2.7.4.6
   H(+) + ATP + ribonucleoside diphosphate <=> ribonucleoside triphosphate + ADP  (intracellular)
   Genes: MetaCyc_BP2202_MONOMER

397. MNXR62071_i, EC 2.7.7.19
   ATP + messenger RNA <=> diphosphate(3-) + messenger RNA  (intracellular)
   Genes: MetaCyc_BP0239_MONOMER

398. RXN-8993
   trans,trans,cis-Geranylgeranyl diphosphate + Isopentenyl diphosphate <=> H(+) + ditrans,dicis-Pentaprenyl diphosphate + diphosphate(3-)  (intracellular)
   Genes: MetaCyc_BP1423_MONOMER

399. RXN-8994
   ditrans,dicis-Pentaprenyl diphosphate + Isopentenyl diphosphate <=> H(+) + ditrans,tricis-Hexaprenyl diphosphate + diphosphate(3-)  (intracellular)
   Genes: MetaCyc_BP1423_MONOMER

400. RXN-8995
   ditrans,tricis-Hexaprenyl diphosphate + Isopentenyl diphosphate <=> H(+) + ditrans,tetracis-Heptaprenyl diphosphate + diphosphate(3-)  (intracellular)
   Genes: MetaCyc_BP1423_MONOMER

401. RXN-8996
   ditrans,tetracis-Heptaprenyl diphosphate + Isopentenyl diphosphate <=> H(+) + ditrans,pentacis-Octaprenyl diphosphate + diphosphate(3-)  (intracellular)
   Genes: MetaCyc_BP1423_MONOMER

402. RXN-8997
   ditrans,pentacis-Octaprenyl diphosphate + Isopentenyl diphosphate <=> H(+) + ditrans,hexacis-Nonaprenyl diphosphate + diphosphate(3-)  (intracellular)
   Genes: MetaCyc_BP1423_MONOMER

403. RXN-8998
   ditrans,hexacis-Nonaprenyl diphosphate + Isopentenyl diphosphate <=> H(+) + all trans Decaprenyl diphosphate + diphosphate(3-)  (intracellular)
   Genes: MetaCyc_BP1423_MONOMER

404. MNXR63935_i, EC 2.5.1.75
   Dimethylallyl diphosphate + polynucleotide <=> diphosphate(3-) + a tRNA containing N6-dimethylallyladenosine  (intracellular)
   Genes: MetaCyc_BP0243_MONOMER

405. MNXR22621_i
   cis-prenyl-tRNA <=> a tRNA containing N6-dimethylallyladenosine  (intracellular)

406. MNXR2015_i, EC 6.2.1.3
   diphosphate(3-) + AMP + linoleoyl-CoA(4-) <=> CoA + linoleate + ATP  (intracellular)
   Genes: MetaCyc_BP2811_MONOMER

407. (4,5,5-trimethyl-2-oxocyclopent-3-enyl)acetyl-CoA synthase (MNXR61299_i), EC 6.2.1.38
   diphosphate(3-) + AMP + [(1R)-2,2,3-trimethyl-5-oxocyclopent-3-enyl]acetyl-CoA <=> CoA + ATP + [(1R)-2,2,3-trimethyl-2-oxocyclopent-3-en-1-yl]acetate  (intracellular)

408. R544-RXN.c (MNXR61315_i)
   H(+) + [(1R)-2,2,3-trimethyl-2-oxocyclopent-3-en-1-yl]acetate <=> 5-oxo-1,2-campholide  (intracellular)

409. MNXR24040_i
   diphosphate(3-) + AMP + 4-hydroxybenzoyl-acetyl-CoA <=> 4-hydroxybenzoyl-acetate + CoA + ATP  (intracellular)
   Genes: MetaCyc_BP2409_MONOMER

410. MNXR63849_i, EC 2.7.7.43
   H(+) + diphosphate(3-) + CMP-N-acetyl-beta-neuraminate <=> CTP(3-) + N-acetylneuraminate  (intracellular)

411. MNXR62044_i, EC 2.5.1.56
   H2O + N-acetyl-alpha-D-mannosamine + phosphoenolpyruvate <=> phosphate + N-acetylneuraminate  (intracellular)

412. RXN-10968
   1-(5-phospho-D-ribosyl)-ATP + diphosphate(3-) <=> ATP + 5-phosphoribosyl diphosphate  (intracellular)
   Genes: MetaCyc_BP3767_MONOMER

413. Farnesyl diphosphate:Isopentenyl diphosphate farnesyl cistransferase (MNXR55442_i), EC 2.5.1.-
   Farnesyl diphosphate + Isopentenyl diphosphate <=> diphosphate(3-) + trans,trans,cis-Geranylgeranyl diphosphate  (intracellular)
   Genes: MetaCyc_BP1423_MONOMER

414. diphosphate phosphohydrolase (MNXR4373_i), EC 3.6.1.1
   H(+) + 2 phosphate <=> diphosphate(3-) + H2O  (intracellular)
   Genes: MetaCyc_BP2533_MONOMER

415. MNXR63860_i, EC 2.7.7.77
   H(+) + MoO2-molybdopterin cofactor + GTP <=> diphosphate(3-) + Mo(VI)-molybdopterin guanine dinucleotide  (intracellular)
   Genes: MetaCyc_BP1464_MONOMER or MetaCyc_BP1466_MONOMER

416. RXN-8002
   (1R,2R,3R)-prephytoene diphosphate <=> 15-cis-phytoene + diphosphate(3-)  (intracellular)
   Genes: MetaCyc_BP1219_MONOMER or MetaCyc_BP1220_MONOMER

417. MNXR21412_i, EC 1.3.5.5
   2 plastoquinol-9 + 9,9',15-tri-cis-zeta-carotene <=> 2 plastoquinone-9 + 15-cis-phytoene  (intracellular)

418. MNXR20784_i, EC 6.3.4.5
   H(+) + canavaninosuccinate + diphosphate(3-) + AMP <=> O-ureidohomoserine + ATP + L-aspartate(1-)  (intracellular)
   Genes: MetaCyc_BP3537_MONOMER

419. MNXR23556_i, EC 2.1.3.-
   carbamoyl phosphate(2-) + L-canaline <=> O-ureidohomoserine + phosphate  (intracellular)
   Genes: MetaCyc_BP3538_MONOMER

420. TRNA-ADENYLYLTRANSFERASE-RXN
   a tRNA: + ATP <=> a tRNA containing a 3' CCA end + a tRNA: + diphosphate(3-)  (intracellular)
   Genes: MetaCyc_BP3059_MONOMER

421. RXN0-948
   lipoate + ATP + a non-lipoylated protein-lipoyl domain: <=> a lipoylated protein lipoyl-domain: + AMP + diphosphate(3-)  (intracellular)
   Genes: MetaCyc_BP1297_MONOMER

422. MNXR20434_i, EC 2.7.7.42
   ATP + a glutamine synthase <=> diphosphate(3-) + adenylyl-glutamine synthase  (intracellular)
   Genes: MetaCyc_BP0610_MONOMER or MetaCyc_BP1260_MONOMER

423. MNXR20176_i, EC 6.3.4.15
   a biotinylated [BCCP monomer] + diphosphate(3-) + AMP <=> a [biotin-carboxyl-carrier protein monomer] + ATP + biotin  (intracellular)
   Genes: MetaCyc_BP0098_MONOMER

424. MNXR52112_i, EC 1.3.5.4
   succinate(2-) + a menaquinone <=> a menaquinol + fumarate(2-)  (intracellular)
   Genes: MetaCyc_BP2361_MONOMER

425. MNXR52426_i, EC 1.7.5.1
   2 H(+) + nitrite + H2O + a menaquinone <=> 2 H(+) + nitrate + a menaquinol  (intracellular)

426. MNXR62049_i, EC 1.9.6.1
   nitrite + ferricytochrome <=> nitrate + ferrocytochrome  (intracellular)

427. MNXR22505_i, EC 4.3.2.1
   L-canavanine + fumarate(2-) <=> canavaninosuccinate  (intracellular)
   Genes: MetaCyc_BP2702_MONOMER

428. MNXR62024_i, EC 1.3.8.-
   H(+) + isobutyryl-CoA + FAD <=> H(+) + FADH2 + methylacrylyl-CoA  (intracellular)
   Genes: MetaCyc_BP3308_MONOMER

429. MNXR62029_i, EC 4.2.1.17
   H2O + methylacrylyl-CoA <=> 3-hydroxy-2-methylpropanoyl-CoA(4-)  (intracellular)
   Genes: MetaCyc_BP2550_MONOMER or MetaCyc_BP0662_MONOMER or MetaCyc_BP3277_MONOMER or MetaCyc_BP3304_MONOMER or MetaCyc_BP0029_MONOMER or MetaCyc_BP0417_MONOMER or MetaCyc_BP0635_MONOMER or MetaCyc_BP0669_MONOMER or MetaCyc_BP2677_MONOMER or MetaCyc_BP1782_MONOMER or MetaCyc_BP1808_MONOMER

430. 3-Hydroxy-2-methylpropanoyl-CoA hydrolase (MNXR5724_i), EC 3.1.2.4
   H(+) + CoA + 3-hydroxy-2-isobutyrate <=> 3-hydroxy-2-methylpropanoyl-CoA(4-) + H2O  (intracellular)
   Genes: MetaCyc_BP1446_MONOMER

431. MNXR21332_i, EC 2.3.1.16
   CoA + 4-hydroxybenzoyl-acetyl-CoA <=> acetyl-CoA(4-) + 4-hydroxybenzoyl-CoA(4-)  (intracellular)
   Genes: MetaCyc_BP0422_MONOMER or MetaCyc_BP0668_MONOMER or MetaCyc_BP2759_MONOMER or MetaCyc_BP1784_MONOMER or MetaCyc_BP2059_MONOMER or MetaCyc_BP0026_MONOMER or MetaCyc_BP2099_MONOMER